ROS detoxification in Bacillus thuringiensis serovar pakistani str T13001
Subsystem of AGORA2 Bacillus thuringiensis serovar pakistani str T13001, a genome-scale metabolic model of Bacillus thuringiensis serovar pakistani str T13001, version 2.01. It holds 3 reactions and 15 genes.

1. Superoxide Dismutase (SPODM), EC 1.15.1.1
   2 H+ + 2 superoxide -> Hydrogen peroxide + O2  (cytosol)
   Genes: (BTHUR0005_RS26270 or BTHUR0005_RS20470) or BTHUR0005_RS07150 or BTHUR0005_RS23595

2. hydrogen peroxide reductase (thioredoxin) (THIORDXi), EC 1.11.1.7
   Hydrogen peroxide + Reduced thioredoxin -> 2 H2O + Oxidized thioredoxin  (cytosol)
   Genes: BTHUR0005_RS10805 or BTHUR0005_RS21770 or BTHUR0005_RS24000 or BTHUR0005_RS06715 or BTHUR0005_RS03800 or BTHUR0005_RS01815

3. Hydrogen-Peroxide:Hydrogen-Peroxide Oxidoreductase Ec:1.11.1.6 (r0010)
   2 Hydrogen peroxide -> 2 H2O + O2  (cytosol)
   Genes: BTHUR0005_RS04120 or BTHUR0005_RS23165 or BTHUR0005_RS33115 or BTHUR0005_RS05735 or BTHUR0005_RS14065

Genes: BTHUR0005_RS26270, BTHUR0005_RS20470, BTHUR0005_RS07150, BTHUR0005_RS23595, BTHUR0005_RS10805, BTHUR0005_RS21770, BTHUR0005_RS24000, BTHUR0005_RS06715, BTHUR0005_RS03800, BTHUR0005_RS01815, BTHUR0005_RS04120, BTHUR0005_RS23165, BTHUR0005_RS33115, BTHUR0005_RS05735, BTHUR0005_RS14065